Cardiolipin Biosynthesis CL(18:4(6Z,9Z,12Z,15Z)/20:4(5Z,8Z,11Z,14Z)/18:0/22:5(7Z,10Z,13Z,16Z,19Z)) (PW341325)

Organism: Mus musculus
Category: Metabolic
Propagated by homology from PW251768

Summary:
Cardiolipin (CL) is an important component of the inner mitochondrial membrane where it constitutes about 20% of the total lipid composition. It is essential for the optimal function of numerous enzymes that are involved in mitochondrial energy metabolism (Wikipedia). Cardiolipin biosynthesis occurs mainly in the mitochondria, but there also exists an alternative synthesis route for CDP-diacylglycerol that takes place in the endoplasmic reticulum. This second route may supplement this pathway. All membrane-localized enzymes are coloured dark green in the image. First, dihydroxyacetone phosphate (or glycerone phosphate) from glycolysis is used by the cytosolic enzyme glycerol-3-phosphate dehydrogenase [NAD(+)] to synthesize sn-glycerol 3-phosphate. Second, the mitochondrial outer membrane enzyme glycerol-3-phosphate acyltransferase esterifies an acyl-group to the sn-1 position of sn-glycerol 3-phosphate to form 1-acyl-sn-glycerol 3-phosphate (lysophosphatidic acid or LPA). Third, the enzyme 1-acyl-sn-glycerol-3-phosphate acyltransferase converts LPA into phosphatidic acid (PA or 1,2-diacyl-sn-glycerol 3-phosphate) by esterifying an acyl-group to the sn-2 position of the glycerol backbone. PA is then transferred to the inner mitochondrial membrane to continue cardiolipin synthesis. Fourth, magnesium-dependent phosphatidate cytidylyltransferase catalyzes the conversion of PA into CDP-diacylglycerol. Fifth, CDP-diacylglycerol--glycerol-3-phosphate 3-phosphatidyltransferase synthesizes phosphatidylglycerophosphate (PGP). Sixth, phosphatidylglycerophosphatase and protein-tyrosine phosphatase dephosphorylates PGP to form phosphatidylglycerol (PG). Last, cardiolipin synthase catalyzes the synthesis of cardiolipin by transferring a phosphatidyl group from a second CDP-diacylglycerol to PG. It requires a divalent metal cation cofactor.

Reactions among these elements:
1. Dihydroxyacetone phosphate + NADH => Glycerol 3-phosphate + NAD; catalysed by Glycerol-3-phosphate dehydrogenase [NAD(+)], cytoplasmic (Gpd1)
2. Stearidonoyl-CoA + Glycerol 3-phosphate => Coenzyme A + LysoPA(18:4(6Z,9Z,12Z,15Z)/0:0); catalysed by Glycerol-3-phosphate acyltransferase (Gpam)
3. LysoPA(18:4(6Z,9Z,12Z,15Z)/0:0) + Arachidonyl-CoA => Coenzyme A + PA(18:4(6Z,9Z,12Z,15Z)/20:4(5Z,8Z,11Z,14Z)); catalysed by 1-Acyl-sn-glycerol-3-phosphate acyltransferase epsilon

Proteins:
Glycerol-3-phosphate dehydrogenase [NAD(+)], cytoplasmic (Gpd1, P13707); Glycerol-3-phosphate dehydrogenase [NAD(+)], cytoplasmic (Gpd1, Q5DTS5); 1-Acyl-sn-glycerol-3-phosphate acyltransferase epsilon (Agpat5, Q9D1E8); 1-acyl-sn-glycerol-3-phosphate acyltransferase epsilon (Agpat5, Q8CGN6); Phosphatidate cytidylyltransferase 2 (Cds2, Q99L43); Phosphatidate cytidylyltransferase 2 (Cds2, Q6NSU1); CDP-diacylglycerol--glycerol-3-phosphate 3-phosphatidyltransferase, mitochondrial (Pgs1, Q8BHF7); CDP-diacylglycerol--glycerol-3-phosphate 3-phosphatidyltransferase, mitochondrial (Pgs1, Q8R4R7); Phosphatidylglycerophosphatase and protein-tyrosine phosphatase 1 (Ptpmt1, Q66GT5); Phosphatidylglycerophosphatase and protein-tyrosine phosphatase 1 (Ptpmt1, Q9D622); Glycerol-3-phosphate acyltransferase; Cardiolipin synthase

Genes in the diagram:
Gpam, Crls1

Metabolites:
Arachidonyl-CoA; CDP-DG(18:0/22:5(7Z,10Z,13Z,16Z,19Z)); Coenzyme A; Cytidine monophosphate; Cytidine triphosphate; Dihydroxyacetone phosphate; Glycerol 3-phosphate; Hydrogen Ion; LysoPA(18:4(6Z,9Z,12Z,15Z)/0:0); NAD; NADH; PA(18:4(6Z,9Z,12Z,15Z)/20:4(5Z,8Z,11Z,14Z)); PG(16:0/16:0); Phosphate; Pyrophosphate; Stearidonoyl-CoA; Water